One subsystem of AGORA2 Staphylococcus xylosus NJ, a genome-scale metabolic model of Staphylococcus xylosus NJ, version 2.01: 3 reactions and 3 genes.

1. 6, 7-Dihydropteridine Reductase, EC 1.5.1.34
   6,7-dihydrobiopterin + proton + Nicotinamide adenine dinucleotide - reduced => Nicotinamide adenine dinucleotide + 5,6,7,8-tetrahydrobiopterin  (cytosol)
   Genes: g.31520.CDS.1733 or g.31520.CDS.1768

2. GTP Cyclohydrolase I, EC 3.5.4.16
   GTP + Water => 7,8-dihydroneopterin 3-triphosphate(4-) + Formate + proton  (cytosol)
   Genes: 1262650.3.1549_2.peg

3. NADPH:6, 7-Dihydropteridine Oxidoreductase Ec:1.5.1.34
   6,7-dihydrobiopterin + proton + Nicotinamide adenine dinucleotide phosphate - reduced => Nicotinamide adenine dinucleotide phosphate + 5,6,7,8-tetrahydrobiopterin  (cytosol)
   Genes: g.31520.CDS.1768 or g.31520.CDS.1733

Subsystem: Tetrahydrobiopterin metabolism